One subsystem of KBase model GCF_000195275.1, a genome-scale metabolic model of Treponema succinifaciens DSM 2489: 3 reactions and 3 genes.
The model file names no subsystems; reactions are grouped by the subsystem or pathway that their identifiers have in BiGG, VMH, KEGG or MetaCyc, so a group may be only a fragment of its pathway.

reaction | equation | compartment | EC | gene rule | PMID
D-Fructose 1-phosphate D-glyceraldehyde-3-phosphate-lyase | D-fructose-1-phosphate ⇌ Glycerone-phosphate + D-Glyceraldehyde | cytosol | 4.1.2.13 | TRESU_RS05340 | -
D-Mannose 6-phosphate 1,6-phosphomutase | D-mannose-6-phosphate ⇌ D-Mannose1-phosphate | cytosol | 5.4.2.8 | TRESU_RS03250 | -
GTP:alpha-D-mannose-1-phosphate guanylyltransferase | GTP + D-Mannose1-phosphate ⇌ PPi + GDP-mannose | cytosol | 2.7.7.13 | TRESU_RS06445 | -

Genes: TRESU_RS06445, TRESU_RS05340, TRESU_RS03250

Subsystem: Fructose and mannose metabolism